Path2Models BMID000000141762: Histidine metabolism
Organism: Chlorobium phaeobacteroides (strain BS1)
11 reactions and 17 genes.
The model assigns no subsystems; reactions are grouped by the KEGG pathway of their KEGG reaction, so a group may be only a fragment of its pathway. Arrows are two-way because the pipeline did not curate directions.

1. 1-(5-phospho-D-ribosyl)-ATP:diphosphate phospho-alpha-D-ribosyl-transferase, EC 2.4.2.17
   ATP + 5-phosphoribosyl diphosphate <=> diphosphate(3-) + 1-(5-phospho-D-ribosyl)-ATP  (intracellular)
   Genes: Cphamn1_2223 or MetaCyc_GHME_2275_MONOMER

2. Phosphoribosyl-ATP pyrophosphohydrolase, EC 3.6.1.31
   H(+) + diphosphate(3-) + 1-(5-phosphoribosyl)-5'-AMP <=> 1-(5-phospho-D-ribosyl)-ATP + H2O  (intracellular)
   Genes: MetaCyc_GHME_1868_MONOMER

3. 5-Amino-2-oxopentanoate:2-oxoglutarate aminotransferase, EC 2.6.1.9
   3-(imidazol-4-yl)-2-oxopropyl phosphate(2-) + L-glutamate <=> L-histidinol phosphate(1-) + 2-oxoglutarate  (intracellular)
   Genes: Cphamn1_1096 or MetaCyc_GHME_1128_MONOMER

4. L-Histidinol-phosphate phosphohydrolase, EC 3.1.3.15
   L-histidinol(1+) + phosphate <=> L-histidinol phosphate(1-) + H2O  (intracellular)
   Genes: MetaCyc_GHME_1668_MONOMER

5. D-erythro-1-(Imidazol-4-yl)glycerol 3-phosphate hydro-lyase, EC 4.2.1.19
   3-(imidazol-4-yl)-2-oxopropyl phosphate(2-) + H2O <=> D-erythro-1-(imidazol-4-yl)glycerol 3-phosphate(2-)  (intracellular)
   Genes: Cphamn1_1629 or MetaCyc_GHME_1668_MONOMER

6. R04558, EC 2.4.2.-, 4.1.3.-
   H(+) + D-erythro-1-(imidazol-4-yl)glycerol 3-phosphate(2-) + 5-amino-1-(5-phospho-D-ribosyl)imidazole-4-carboxamide(2-) + L-glutamate <=> 5-[(5-phospho-1-deoxy-D-ribulos-1-ylimino)methylamino]-1-(5-phospho-D-ribosyl)imidazole-4-carboxamide + L-glutamine zwitterion  (intracellular)
   Genes: Cphamn1_1735 or Cphamn1_0474 or MetaCyc_GHME_496_MONOMER or MetaCyc_GHME_1780_MONOMER

7. N-(5'-Phospho-D-ribosylformimino)-5-amino-1- (5''-phospho-D-ribosyl)-4-imidazolecarboxamide ketol-isomerase, EC 5.3.1.16
   1-(5-phospho-D-ribosyl)-5-[(5-phospho-D-ribosylamino)methylideneamino]imidazole-4-carboxamide(4-) <=> 5-[(5-phospho-1-deoxy-D-ribulos-1-ylimino)methylamino]-1-(5-phospho-D-ribosyl)imidazole-4-carboxamide  (intracellular)
   Genes: Cphamn1_0475 or MetaCyc_GHME_497_MONOMER

8. 1-(5-phospho-D-ribosyl)-AMP 1,6-hydrolase, EC 3.5.4.19
   1-(5-phospho-D-ribosyl)-5-[(5-phospho-D-ribosylamino)methylideneamino]imidazole-4-carboxamide(4-) <=> 1-(5-phosphoribosyl)-5'-AMP + H2O  (intracellular)
   Genes: Cphamn1_0466 or MetaCyc_GHME_488_MONOMER

9. Imidazole acetaldehyde:NAD+ oxidoreductase, EC 1.2.1.3
   2 H(+) + NADH(2-) + imidazole-4-acetate <=> imidazole-4-acetaldehyde + H2O + NAD(+)  (intracellular)
   Genes: Cphamn1_2121

10. L-histidinal:NAD+ oxidoreductase, EC 1.1.1.23
   H2O + L-histidinal + NAD(+) <=> 2 H(+) + NADH(2-) + L-histidine zwitterion  (intracellular)
   Genes: Cphamn1_1819 or MetaCyc_GHME_1868_MONOMER

11. L-Histidinol:NAD+ oxidoreductase, EC 1.1.1.23
   H(+) + NADH(2-) + L-histidinal <=> L-histidinol(1+) + NAD(+)  (intracellular)
   Genes: Cphamn1_1819 or MetaCyc_GHME_1868_MONOMER